One subsystem of The Consensus Genome-Scale Metabolic Model of Yeast (rpazuki/Organisms-Of-Interest), a genome-scale metabolic model of an organism or community that the file does not name: 30 reactions and 26 genes.

1. citrate synthase, peroxisomal, EC 2.3.3.16
   acetyl-CoA + H2O + oxaloacetate → citrate + CoA + H+  (peroxisome)
   Genes: YNR001C [Fusarium_graminearum@Seq_13034]
   Evidence: PMID 10587442
   MetaNetX MNXR96920

2. citrate to cis-aconitate(3-), cytoplasmic, EC 4.2.1.3
   citrate ⇌ cis-aconitate + H2O  (cytoplasm)
   Genes: YJL200C [Fusarium_graminearum@Seq_12254] or YJL200C [Fusarium_graminearum@Seq_1667] or YJL200C [Fusarium_graminearum@Seq_518]
   Evidence: PMID 15975908
   KEGG R01325; MetaNetX MNXR95386

3. cis-aconitate(3-) to isocitrate, EC 4.2.1.3
   cis-aconitate + H2O ⇌ isocitrate  (cytoplasm)
   Genes: YJL200C [Fusarium_graminearum@Seq_12254] or YJL200C [Fusarium_graminearum@Seq_1667] or YJL200C [Fusarium_graminearum@Seq_518]
   Evidence: PMID 15975908
   MetaNetX MNXR95387

4. isocitrate dehydrogenase (NADP), EC 1.1.1.42
   isocitrate + NADP(+) → 2-oxoglutarate + CO2 + NADPH  (cytoplasm)
   Genes: YDL066W [Fusarium_graminearum@Seq_2823]
   Evidence: PMID 9175438
   MetaNetX MNXR100781

5. fumarase, cytoplasmic, EC 4.2.1.2
   fumarate + H2O ⇌ (S)-malate  (cytoplasm)
   Genes: YPL262W [Fusarium_graminearum@Seq_3161]
   Evidence: PMID 11585823, 20231875
   KEGG R01082; MetaNetX MNXR99705

6. glycine cleavage system, EC 1.4.4.2, 1.8.1.4, 2.1.2.10
   L-glycine + NAD + THF → 5,10-methylenetetrahydrofolate + ammonium + CO2 + NADH  (mitochondrion)
   Genes: (YAL044C [Fusarium_graminearum@Seq_10429] and YDR019C [Fusarium_graminearum@Seq_10625] and YFL018C [Fusarium_graminearum@Seq_10653] and YMR189W [Fusarium_graminearum@Seq_12195]) or (YAL044C [Fusarium_graminearum@Seq_6502] and YDR019C [Fusarium_graminearum@Seq_10625] and YFL018C [Fusarium_graminearum@Seq_10653] and YMR189W [Fusarium_graminearum@Seq_12195])

7. isocitrate dehydrogenase (NADP+), peroxisomal, EC 1.1.1.42
   isocitrate + NADP(+) → 2-oxoglutarate + CO2 + NADPH  (peroxisome)
   Genes: YDL066W [Fusarium_graminearum@Seq_2823]
   Evidence: PMID 9175438
   KEGG R00267; MetaNetX MNXR100781

8. itaconate-CoA ligase (ADP-forming), EC 6.2.1.5
   ATP + CoA + itaconate ⇌ ADP + itaconyl-CoA + phosphate  (mitochondrion)
   Genes: YGR244C [Fusarium_graminearum@Seq_11670] and YOR142W [Fusarium_graminearum@Seq_5141]
   Evidence: PMID 9874242
   KEGG R02404; MetaNetX MNXR100884

9. pyruvate carboxylase, EC 6.4.1.1
   ATP + bicarbonate + pyruvate → ADP + H+ + oxaloacetate + phosphate  (cytoplasm)
   Genes: YBR218C [Fusarium_graminearum@Seq_5559]
   KEGG R00344; MetaNetX MNXR102391

10. phosphoenolpyruvate carboxykinase, EC 4.1.1.49
   ATP + oxaloacetate → ADP + CO2 + phosphoenolpyruvate  (cytoplasm)
   Genes: YKR097W [Fusarium_graminearum@Seq_6749]
   KEGG R00341; MetaNetX MNXR103099

11. pyruvate dehydrogenase, EC 1.2.4.1, 1.8.1.4, 2.3.1.12
   CoA + NAD + pyruvate → acetyl-CoA + CO2 + NADH  (mitochondrion)
   Genes: YBR221C [Fusarium_graminearum@Seq_2456] and YER178W [Fusarium_graminearum@Seq_7159] and YFL018C [Fusarium_graminearum@Seq_10653] and YGR193C [Fusarium_graminearum@Seq_9351] and YNL071W [Fusarium_graminearum@Seq_9831]
   Evidence: PMID 8433986
   KEGG R00209; MetaNetX MNXR102425

12. citrate synthase, EC 2.3.3.1
   acetyl-CoA + H2O + oxaloacetate → citrate + CoA + H+  (mitochondrion)
   Genes: YNR001C [Fusarium_graminearum@Seq_13034] or YPR001W [Fusarium_graminearum@Seq_6158]
   Evidence: PMID 9140965
   MetaNetX MNXR96920

13. citrate to cis-aconitate(3-), EC 4.2.1.3
   citrate ⇌ cis-aconitate + H2O  (mitochondrion)
   Genes: YJL200C [Fusarium_graminearum@Seq_12254] or YJL200C [Fusarium_graminearum@Seq_1667] or YJL200C [Fusarium_graminearum@Seq_518]
   Evidence: PMID 21623372
   KEGG R01325; MetaNetX MNXR95386

14. cis-aconitate(3-) to isocitrate, EC 4.2.1.3
   cis-aconitate + H2O ⇌ isocitrate  (mitochondrion)
   Genes: YJL200C [Fusarium_graminearum@Seq_12254] or YJL200C [Fusarium_graminearum@Seq_1667] or YJL200C [Fusarium_graminearum@Seq_518]
   Evidence: PMID 21623372
   KEGG R01900; MetaNetX MNXR95387

15. isocitrate dehydrogenase (NAD+), EC 1.1.1.41
   isocitrate + NAD → 2-oxoglutarate + CO2 + NADH  (mitochondrion)
   Genes: YNL037C [Fusarium_graminearum@Seq_8815] and YOR136W [Fusarium_graminearum@Seq_4833]
   Evidence: PMID 1644826
   KEGG R00709; MetaNetX MNXR100782

16. oxoglutarate dehydrogenase (lipoamide), EC 1.2.4.2, 1.8.1.4, 2.3.1.61
   2-oxoglutarate + H+ + lipoamide → CO2 + S(8)-succinyldihydrolipoamide  (mitochondrion)
   Genes: YDR148C [Fusarium_graminearum@Seq_10455] and YFL018C [Fusarium_graminearum@Seq_10653] and YIL125W [Fusarium_graminearum@Seq_4704]
   Evidence: PMID 10224250
   MetaNetX MNXR95657

17. oxoglutarate dehydrogenase (dihydrolipoamide S-succinyltransferase), EC 1.2.4.2, 1.8.1.4, 2.3.1.61
   CoA + S(8)-succinyldihydrolipoamide → dihydrolipoamide + succinyl-CoA  (mitochondrion)
   Genes: YDR148C [Fusarium_graminearum@Seq_10455] and YFL018C [Fusarium_graminearum@Seq_10653] and YIL125W [Fusarium_graminearum@Seq_4704]
   Evidence: PMID 2178788
   MetaNetX MNXR95656

18. glycine-cleavage complex (lipoamide), EC 1.2.4.2, 1.4.4.2, 1.8.1.4, 2.1.2.10, 2.3.1.61
   dihydrolipoamide + NAD → H+ + lipoamide + NADH  (mitochondrion)
   Genes: (YAL044C [Fusarium_graminearum@Seq_10429] and YDR019C [Fusarium_graminearum@Seq_10625] and YFL018C [Fusarium_graminearum@Seq_10653] and YMR189W [Fusarium_graminearum@Seq_12195]) or (YDR148C [Fusarium_graminearum@Seq_10455] and YFL018C [Fusarium_graminearum@Seq_10653] and YIL125W [Fusarium_graminearum@Seq_4704]) or (YAL044C [Fusarium_graminearum@Seq_6502] and YDR019C [Fusarium_graminearum@Seq_10625] and YFL018C [Fusarium_graminearum@Seq_10653] and YMR189W [Fusarium_graminearum@Seq_12195])
   KEGG R01698; MetaNetX MNXR100066

19. glycine-cleavage complex (lipoamide), EC 1.4.4.2, 1.8.1.4, 2.1.2.10
   H+ + L-glycine + lipoamide → CO2 + S(8)-aminomethyldihydrolipoamide  (mitochondrion)
   Genes: (YAL044C [Fusarium_graminearum@Seq_10429] and YDR019C [Fusarium_graminearum@Seq_10625] and YFL018C [Fusarium_graminearum@Seq_10653] and YMR189W [Fusarium_graminearum@Seq_12195]) or (YAL044C [Fusarium_graminearum@Seq_6502] and YDR019C [Fusarium_graminearum@Seq_10625] and YFL018C [Fusarium_graminearum@Seq_10653] and YMR189W [Fusarium_graminearum@Seq_12195])
   MetaNetX MNXR100065

20. glycine-cleavage system (lipoamide), EC 1.4.4.2, 1.8.1.4, 2.1.2.10
   S(8)-aminomethyldihydrolipoamide + THF → 5,10-methylenetetrahydrofolate + ammonium + dihydrolipoamide  (mitochondrion)
   Genes: (YAL044C [Fusarium_graminearum@Seq_10429] and YDR019C [Fusarium_graminearum@Seq_10625] and YFL018C [Fusarium_graminearum@Seq_10653] and YMR189W [Fusarium_graminearum@Seq_12195]) or (YAL044C [Fusarium_graminearum@Seq_6502] and YDR019C [Fusarium_graminearum@Seq_10625] and YFL018C [Fusarium_graminearum@Seq_10653] and YMR189W [Fusarium_graminearum@Seq_12195])

21. succinate-CoA ligase (ADP-forming), EC 6.2.1.5
   ADP + phosphate + succinyl-CoA → ATP + CoA + succinate  (mitochondrion)
   Genes: YGR244C [Fusarium_graminearum@Seq_11670] and YOR142W [Fusarium_graminearum@Seq_5141]
   Evidence: PMID 9874242
   KEGG R00405; MetaNetX MNXR104635

22. succinate dehydrogenase (ubiquinone-6), EC 1.3.5.1
   succinate + ubiquinone-6 ⇌ fumarate + ubiquinol-6  (mitochondrion)
   Genes: (YDR178W [Fusarium_graminearum@Seq_11548] and YKL148C [Fusarium_graminearum@Seq_7965] and YKL141W [Fusarium_graminearum@Seq_10354] and YLL041C [Fusarium_graminearum@Seq_11991]) or (YDR178W [Fusarium_graminearum@Seq_11548] and YKL148C [Fusarium_graminearum@Seq_7965] and YKL141W [Fusarium_graminearum@Seq_3352] and YLL041C [Fusarium_graminearum@Seq_11991])
   Evidence: PMID 9929002
   MetaNetX MNXR104627

23. fumarase, EC 4.2.1.2
   fumarate + H2O ⇌ (S)-malate  (mitochondrion)
   Genes: YPL262W [Fusarium_graminearum@Seq_3161]
   Evidence: PMID 9627400
   KEGG R01082; MetaNetX MNXR99705

24. malate dehydrogenase, EC 1.1.1.37
   (S)-malate + NAD ⇌ H+ + NADH + oxaloacetate  (mitochondrion)
   Genes: YKL085W [Fusarium_graminearum@Seq_7591]
   Evidence: PMID 9175438
   KEGG R00342; MetaNetX MNXR101439

25. 2-methylcitrate synthase, EC 2.3.3.1
   H2O + oxaloacetate + propionyl-CoA → 2-methylcitrate + CoA + H+  (mitochondrion)
   Genes: YPR001W [Fusarium_graminearum@Seq_6158]
   Evidence: PMID 16332871
   KEGG R00931; MetaNetX MNXR101417

26. isocitrate dehydrogenase, EC 1.1.1.42
   isocitrate + NADP(+) → 2-oxoglutarate + CO2 + NADPH  (mitochondrion)
   Genes: YDL066W [Fusarium_graminearum@Seq_2823]
   Evidence: PMID 1989987, 8099357
   KEGG R00267; MetaNetX MNXR100781

27. tetrahydrofolate aminomethyltransferase, EC 1.4.4.2, 1.8.1.4, 2.1.2.10
   5,10-methenyl-THF + H2O → 5-formyltetrahydrofolic acid + H+  (mitochondrion)
   Genes: (YAL044C [Fusarium_graminearum@Seq_10429] and YDR019C [Fusarium_graminearum@Seq_10625] and YFL018C [Fusarium_graminearum@Seq_10653] and YMR189W [Fusarium_graminearum@Seq_12195]) or (YAL044C [Fusarium_graminearum@Seq_6502] and YDR019C [Fusarium_graminearum@Seq_10625] and YFL018C [Fusarium_graminearum@Seq_10653] and YMR189W [Fusarium_graminearum@Seq_12195])
   MetaNetX MNXR99614

28. glycine-cleavage complex (lipoylprotein), EC 1.4.4.2, 1.8.1.4, 2.1.2.10
   H+ + L-glycine + lipoylprotein → CO2 + S(8)-aminomethyldihydrolipoylprotein  (mitochondrion)
   Genes: (YAL044C [Fusarium_graminearum@Seq_10429] and YDR019C [Fusarium_graminearum@Seq_10625] and YFL018C [Fusarium_graminearum@Seq_10653] and YMR189W [Fusarium_graminearum@Seq_12195]) or (YAL044C [Fusarium_graminearum@Seq_6502] and YDR019C [Fusarium_graminearum@Seq_10625] and YFL018C [Fusarium_graminearum@Seq_10653] and YMR189W [Fusarium_graminearum@Seq_12195])
   KEGG R03425; MetaNetX MNXR100067

29. glycine-cleavage complex (lipoylprotein), EC 1.4.4.2, 1.8.1.4, 2.1.2.10
   S(8)-aminomethyldihydrolipoylprotein + THF → 5,10-methylenetetrahydrofolate + ammonium + dihydrolipoylprotein  (mitochondrion)
   Genes: (YAL044C [Fusarium_graminearum@Seq_10429] and YDR019C [Fusarium_graminearum@Seq_10625] and YFL018C [Fusarium_graminearum@Seq_10653] and YMR189W [Fusarium_graminearum@Seq_12195]) or (YAL044C [Fusarium_graminearum@Seq_6502] and YDR019C [Fusarium_graminearum@Seq_10625] and YFL018C [Fusarium_graminearum@Seq_10653] and YMR189W [Fusarium_graminearum@Seq_12195])

30. glycine-cleavage complex (lipoylprotein), EC 1.4.4.2, 1.8.1.4, 2.1.2.10
   dihydrolipoylprotein + NAD → H+ + lipoylprotein + NADH  (mitochondrion)
   Genes: (YAL044C [Fusarium_graminearum@Seq_10429] and YDR019C [Fusarium_graminearum@Seq_10625] and YFL018C [Fusarium_graminearum@Seq_10653] and YMR189W [Fusarium_graminearum@Seq_12195]) or (YAL044C [Fusarium_graminearum@Seq_6502] and YDR019C [Fusarium_graminearum@Seq_10625] and YFL018C [Fusarium_graminearum@Seq_10653] and YMR189W [Fusarium_graminearum@Seq_12195])
   KEGG R03815; MetaNetX MNXR100069

Genes: YPR001W, YJL200C, YNR001C, YPL262W, YAL044C, YDR019C, YFL018C, YMR189W, YDR148C, YIL125W, YNL037C, YOR136W, YDL066W, YGR244C, YOR142W, YKL085W, YKR097W, YBR218C, YBR221C, YER178W, YGR193C, YNL071W, YDR178W, YKL148C, YKL141W, YLL041C

Subsystem: Citrate cycle (TCA cycle)